A KEGG organism pathway
Organism: Acetobacter pasteurianus IFO 3283-26 (Prokaryotes > Bacteria > Alphaproteobacteria > Acetobacter)
Derived from the reference map by orthology, which does not show that the pathway is active here.
Only part of this genome's gene assignments is listed here.

Reactions
- L-Glutamate => L-Glutamyl 5-phosphate. ATP + L-Glutamate <=> ADP + L-Glutamyl 5-phosphate (R00239, EC 2.7.2.11). Catalysed by glutamate 5-kinase: APA26_18840.
- L-Glutamyl 5-phosphate => L-Glutamate 5-semialdehyde. L-Glutamate 5-semialdehyde + Orthophosphate + NADP+ <=> L-Glutamyl 5-phosphate + NADPH + H+ (R03313, EC 1.2.1.41). Catalysed by glutamate-5-semialdehyde dehydrogenase: APA26_03740.

This pathway is Carbapenem biosynthesis - Acetobacter pasteurianus IFO 3283-26.
KEGG pathway apx00332
Class: Metabolism > Biosynthesis of other secondary metabolites
